Styrene degradation in Helicobacter pylori (strain India7)
Subsystem of Path2Models BMID000000142731, a genome-scale metabolic model of Helicobacter pylori (strain India7). It holds 2 reactions and 1 gene.
The model assigns no subsystems; reactions are grouped by the KEGG pathway of their KEGG reaction, so a group may be only a fragment of its pathway. Arrows are two-way because the pipeline did not curate directions.

1. 2-phenylacetamide amidohydrolase (MNXR706_i), EC 3.5.1.4
   H(+) + H2O + 2-phenylacetamide <=> H(+) + NH4(+) + phenylacetate  (intracellular)
   Genes: HPIN_01340

2. R05551 (MNXR55043_i), EC 3.5.1.4, 3.5.1.49
   H2O + acrylamide <=> acrylate + NH4(+)  (intracellular)
   Genes: HPIN_01340